Pathway: Metabolic pathways - Secundilactobacillus malefermentans (part 3 of 3)
KEGG pathway lmae01100
Organism: Secundilactobacillus malefermentans (Prokaryotes > Bacteria > Bacilli > Secundilactobacillus)
Projected from a reference pathway through KEGG orthologs, so not all of it need apply to this organism.
Only part of this genome's gene assignments is listed here.

Further reactions
  UDP-N-acetylmuramoyl-L-alanyl-gamma-D-glutamyl-meso-2,6-diaminopimelate <=> UDP-N-acetylmuramoyl-L-alanyl-D-glutamyl-6-carboxy-L-lysyl-D-alanyl-D-alanine. ATP + UDP-N-acetylmuramoyl-L-alanyl-gamma-D-glutamyl-meso-2,6-diaminopimelate + D-Alanyl-D-alanine <=> ADP + Orthophosphate + UDP-N-acetylmuramoyl-L-alanyl-D-glutamyl-6-carboxy-L-lysyl-D-alanyl-D-alanine (R04617, EC 6.3.2.10). Catalysed by UDP-N-acetylmuramoyl-tripeptide--D-alanyl-D-alanine ligase: FGL90_06955.
  UDP-N-acetylmuramoyl-L-alanyl-D-glutamyl-6-carboxy-L-lysyl-D-alanyl-D-alanine <=> Undecaprenyl-diphospho-N-acetylmuramoyl-L-alanyl-D-glutamyl-meso-2,6-diaminopimeloyl-D-alanyl-D-alanine. UDP-N-acetylmuramoyl-L-alanyl-D-glutamyl-6-carboxy-L-lysyl-D-alanyl-D-alanine + di-trans,poly-cis-Undecaprenyl phosphate <=> UMP + Undecaprenyl-diphospho-N-acetylmuramoyl-L-alanyl-D-glutamyl-meso-2,6-diaminopimeloyl-D-alanyl-D-alanine (R05630, EC 2.7.8.13). Catalysed by phospho-N-acetylmuramoyl-pentapeptide-transferase: FGL90_01050.
  Undecaprenyl-diphospho-N-acetylmuramoyl-L-alanyl-D-glutamyl-meso-2,6-diaminopimeloyl-D-alanyl-D-alanine <=> Undecaprenyl-diphospho-N-acetylmuramoyl-(N-acetylglucosamine)-L-alanyl-D-glutamyl-meso-2,6-diaminopimeloyl-D-alanyl-D-alanine. Undecaprenyl-diphospho-N-acetylmuramoyl-L-alanyl-D-glutamyl-meso-2,6-diaminopimeloyl-D-alanyl-D-alanine + UDP-N-acetyl-alpha-D-glucosamine <=> Undecaprenyl-diphospho-N-acetylmuramoyl-(N-acetylglucosamine)-L-alanyl-D-glutamyl-meso-2,6-diaminopimeloyl-D-alanyl-D-alanine + UDP (R05032, EC 2.4.1.227). Catalysed by UDP-N-acetylglucosamine--N-acetylmuramyl-(pentapeptide) pyrophosphoryl-undecaprenol N-acetylglucosamine transferase: murG (FGL90_01040).
  Sucrose <=> D-Glucose + D-Fructose. Sucrose + H2O <=> D-Fructose + D-Glucose (R00801, EC 3.2.1.10). Catalysed by oligo-1,6-glucosidase: FGL90_03550.
  L-Arabinose <=> L-Ribulose (R01761, EC 5.3.1.4). Catalysed by L-arabinose isomerase: araA (FGL90_06070).
  (Indol-3-yl)acetamide <=> Indole-3-acetate. (Indol-3-yl)acetamide + H2O <=> Indole-3-acetate + Ammonia (R03096, EC 3.5.1.4). Catalysed by amidase: FGL90_00940.
  Nicotinate D-ribonucleotide <=> Nicotinate. Nicotinate D-ribonucleotide + Diphosphate + ADP + Orthophosphate <=> Nicotinate + 5-Phospho-alpha-D-ribose 1-diphosphate + ATP + H2O + H+ (R01724, EC 6.3.4.21). Catalysed by nicotinate phosphoribosyltransferase: FGL90_07150.
  Nicotinate D-ribonucleotide <=> Deamino-NAD+. Deamino-NAD+ + H2O <=> AMP + Nicotinate D-ribonucleotide (R03004, EC 3.6.1.22). Catalysed by NAD+ diphosphatase: nudC (FGL90_02285).
  Nicotinate D-ribonucleoside <=> Nicotinate. Nicotinate D-ribonucleoside + Orthophosphate <=> Nicotinate + alpha-D-Ribose 1-phosphate + H+ (R02295, EC 2.4.2.1). Catalysed by purine-nucleoside phosphorylase: deoD.
  NAD+ <=> NADP+. ATP + NAD+ <=> ADP + NADP+ (R00104, EC 2.7.1.23). Catalysed by NAD+ kinase: FGL90_01115.
  NAD+ <=> Nicotinamide. NAD+ + Histone N6-acetyl-L-lysine + H2O <=> Nicotinamide + Histone-L-lysine + O-Acetyl-ADP-ribose + H+ (R10633, EC 2.3.1.286). Catalysed by NAD-dependent protein deacetylase/lipoamidase: FGL90_06780.
  NAD+ <=> Nicotinamide. NAD+ + Protein N6-acetyl-L-lysine + H2O <=> Nicotinamide + Protein lysine + O-Acetyl-ADP-ribose + H+ (R10634, EC 2.3.1.286). Catalysed by NAD-dependent protein deacetylase/lipoamidase: FGL90_06780.
  NAD+ <=> NADP+. NADPH + NAD+ + H+ <=> NADP+ + NADH + H+ (R13176, EC 7.1.1.1). Catalysed by proton-translocating NAD(P)+ transhydrogenase subunit alpha: FGL90_06425, FGL90_06430; proton-translocating NAD(P)+ transhydrogenase subunit beta: FGL90_06435.
  dGDP <=> dGTP. dGTP + Pyruvate <=> dGDP + Phosphoenolpyruvate (R01858, EC 2.7.1.40). Catalysed by pyruvate kinase: pyk.
  dGDP <=> dGMP. ATP + dGMP <=> ADP + dGDP (R02090, EC 2.7.4.8). Catalysed by guanylate kinase: FGL90_02470, FGL90_09820.
  dCDP <=> dCMP. ATP + dCMP <=> ADP + dCDP (R01665, EC 2.7.4.25). Catalysed by CMP/dCMP kinase: FGL90_09175.
  L-Alanine <=> D-Alanine (R00401, EC 5.1.1.1). Catalysed by alanine racemase: FGL90_06970.
  Formate <=> CO2. Formate + NAD+ <=> H+ + CO2 + NADH (R00519, EC 1.17.1.9). Catalysed by formate dehydrogenase: FGL90_03180.
  L-Citrulline <=> L-Arginine. L-Arginine + H2O <=> L-Citrulline + Ammonia (R00552, EC 3.5.3.6). Catalysed by arginine deiminase: arcA (FGL90_00920).
  4-Guanidinobutanamide <=> 4-Guanidinobutanoate. 4-Guanidinobutanamide + H2O <=> 4-Guanidinobutanoate + Ammonia (R03180, EC 3.5.1.4). Catalysed by amidase: FGL90_00940.
  Indole <=> L-Tryptophan. L-Serine + Indole <=> L-Tryptophan + H2O (R00674, EC 4.2.1.20). Catalysed by tryptophan synthase alpha chain: FGL90_03285; tryptophan synthase beta chain: trpB.
  Pyridoxamine phosphate <=> Pyridoxamine. ATP + Pyridoxamine <=> ADP + Pyridoxamine phosphate (R02493, EC 2.7.1.35). Catalysed by pyridoxine kinase: FGL90_03220.
  D-Gluconic acid <=> 6-Phospho-D-gluconate. ATP + D-Gluconic acid <=> ADP + 6-Phospho-D-gluconate (R01737, EC 2.7.1.12). Catalysed by gluconokinase: gntK (FGL90_01490).
  Thiamine <=> 5-(2-Hydroxyethyl)-4-methylthiazole + 4-Amino-5-hydroxymethyl-2-methylpyrimidine. Thiamine + H2O <=> 4-Amino-5-hydroxymethyl-2-methylpyrimidine + 5-(2-Hydroxyethyl)-4-methylthiazole + H+ (R02133, EC 3.5.99.2). Catalysed by thiaminase (transcriptional activator TenA): tenA (FGL90_04160).
  4-Amino-5-aminomethyl-2-methylpyrimidine <=> 4-Amino-5-hydroxymethyl-2-methylpyrimidine. 4-Amino-5-aminomethyl-2-methylpyrimidine + H2O <=> 4-Amino-5-hydroxymethyl-2-methylpyrimidine + Ammonia (R09993, EC 3.5.99.2). Catalysed by thiaminase (transcriptional activator TenA): tenA.
  Thymine <=> Thymidine. Thymidine + Orthophosphate <=> Thymine + 2-Deoxy-D-ribose 1-phosphate (R01570, EC 2.4.2.2). Catalysed by pyrimidine-nucleoside phosphorylase: FGL90_01510.
  Thymidine <=> dTMP. ATP + Thymidine <=> ADP + dTMP (R01567, EC 2.7.1.21). Catalysed by thymidine kinase: FGL90_08090.
  Maltose <=> D-Glucose. Maltose + Orthophosphate <=> D-Glucose + beta-D-Glucose 1-phosphate (R01555, EC 2.4.1.8). Catalysed by maltose phosphorylase: FGL90_03495.
  Tetrahydrobiopterin <=> 7,8-Dihydrobiopterin. Tetrahydrobiopterin + NADP+ <=> 7,8-Dihydrobiopterin + NADPH + H+ (R11765, EC 1.5.1.3). Catalysed by dihydrofolate reductase: FGL90_09235.
  Reduced FMN <=> FMN. Reduced FMN + NADP+ <=> FMN + NADPH + H+ (R05706, EC 1.5.1.38). Catalysed by FMN reductase (NADPH): FGL90_05050.
  Propanoate <=> Propanoyl phosphate. ATP + Propanoate <=> ADP + Propanoyl phosphate (R01353, EC 2.7.2.1). Catalysed by acetate kinase: FGL90_03150, FGL90_03230, FGL90_08600.
  D-Tagatose 1,6-bisphosphate <=> D-Glyceraldehyde 3-phosphate. D-Tagatose 1,6-bisphosphate <=> Glycerone phosphate + D-Glyceraldehyde 3-phosphate (R01069, EC 4.1.2.40). Catalysed by tagatose 1,6-diphosphate aldolase: FGL90_01940.
  myo-Inositol 4-phosphate <=> myo-Inositol. myo-Inositol 4-phosphate + H2O <=> myo-Inositol + Orthophosphate (R01186, EC 3.1.3.25). Catalysed by myo-inositol-1(or 4)-monophosphatase: FGL90_00770.
  Glycerone <=> Glycerol. Glycerol + NAD+ <=> Glycerone + NADH + H+ (R01034, EC 1.1.1.6). Catalysed by glycerol dehydrogenase: FGL90_03640.
  3,4-Dihydroxymandelaldehyde <=> 3,4-Dihydroxyphenylethyleneglycol. 3,4-Dihydroxyphenylethyleneglycol + NAD+ <=> 3,4-Dihydroxymandelaldehyde + NADH + H+ (R04880, EC 1.1.1.1). Catalysed by acetaldehyde dehydrogenase / alcohol dehydrogenase: adhE; alcohol dehydrogenase, propanol-preferring: adhP, FGL90_02230.
  Creatinine <=> N-Methylhydantoin. Creatinine + H2O <=> N-Methylhydantoin + Ammonia (R02922, EC 3.5.4.21). Catalysed by cytosine/creatinine deaminase: codA.
  3'-Phosphoadenylyl sulfate <=> Adenylyl sulfate. 3'-Phosphoadenylyl sulfate + H2O <=> Adenylyl sulfate + Orthophosphate (R00508, EC 3.1.3.7). Catalysed by bifunctional oligoribonuclease and PAP phosphatase NrnA: FGL90_08455.
  D-Galactose <=> D-Tagatose (R13545, EC 5.3.1.4). Catalysed by L-arabinose isomerase: araA.
  sn-Glycerol 3-phosphate <=> Glycerone phosphate. sn-Glycerol 3-phosphate + NAD+ <=> Glycerone phosphate + NADH + H+ (R00842, EC 1.1.1.94). Catalysed by glycerol-3-phosphate dehydrogenase (NAD(P)+): FGL90_07575.
  sn-Glycerol 3-phosphate <=> Glycerone phosphate. sn-Glycerol 3-phosphate + NADP+ <=> Glycerone phosphate + NADPH + H+ (R00844, EC 1.1.1.94). Catalysed by glycerol-3-phosphate dehydrogenase (NAD(P)+): FGL90_07575.
  sn-Glycerol 3-phosphate <=> Glycerol. ATP + Glycerol <=> ADP + sn-Glycerol 3-phosphate (R00847, EC 2.7.1.30). Catalysed by glycerol kinase: glpK (FGL90_05765), glpK (FGL90_09580).
  sn-Glycerol 3-phosphate <=> 1-Acyl-sn-glycerol 3-phosphate. Acyl phosphate + sn-Glycerol 3-phosphate <=> 1-Acyl-sn-glycerol 3-phosphate + Orthophosphate (R12241, EC 2.3.1.275). Catalysed by acyl phosphate:glycerol-3-phosphate acyltransferase: FGL90_09355.
  1,2-Diacyl-sn-glycerol <=> Phosphatidate. ATP + 1,2-Diacyl-sn-glycerol <=> ADP + Phosphatidate (R02240, EC 2.7.1.107). Catalysed by diacylglycerol kinase (ATP): FGL90_01565.
  Diglucosyldiacylglycerol <=> Glycerophosphoglycoglycerolipid. Phosphatidylglycerol + Diglucosyldiacylglycerol <=> 1,2-Diacyl-sn-glycerol + Glycerophosphoglycoglycerolipid (R05081, EC 2.7.8.20). Catalysed by lipoteichoic acid synthase: FGL90_01300, FGL90_02630.
  1,2-Diacyl-sn-glycerol <=> 1,2-Diacyl-3-alpha-D-glucosyl-sn-glycerol. UDP-glucose + 1,2-Diacyl-sn-glycerol <=> UDP + 1,2-Diacyl-3-alpha-D-glucosyl-sn-glycerol (R10850, EC 2.4.1.337). Catalysed by 1,2-diacylglycerol 3-alpha-glucosyltransferase: FGL90_01315.
  alpha-Kojibiosyldiacylglycerol <=> Glycerophosphoglycoglycerolipid. Phosphatidylglycerol + alpha-Kojibiosyldiacylglycerol <=> 1,2-Diacyl-sn-glycerol + Glycerophosphoglycoglycerolipid (R10849, EC 2.7.8.20). Catalysed by lipoteichoic acid synthase: FGL90_01300, FGL90_02630.
  N-Acetyl-D-glucosamine 6-phosphate <=> D-Glucosamine 6-phosphate. N-Acetyl-D-glucosamine 6-phosphate + H2O <=> D-Glucosamine 6-phosphate + Acetate (R02059, EC 3.5.1.25). Catalysed by N-acetylglucosamine-6-phosphate deacetylase: nagA (FGL90_07135).
  N-Acetyl-D-glucosamine 6-phosphate <=> N-Acetylmuramic acid 6-phosphate. (R)-Lactate + N-Acetyl-D-glucosamine 6-phosphate <=> N-Acetylmuramic acid 6-phosphate + H2O (R08555, EC 4.2.1.126). Catalysed by N-acetylmuramic acid 6-phosphate etherase: murQ (FGL90_00935).
  CDP-diacylglycerol <=> Phosphatidylglycerophosphate. CDP-diacylglycerol + sn-Glycerol 3-phosphate <=> CMP + Phosphatidylglycerophosphate (R01801, EC 2.7.8.5). Catalysed by CDP-diacylglycerol---glycerol-3-phosphate 3-phosphatidyltransferase: pgsA (FGL90_08385).
  Phosphatidylglycerophosphate <=> Phosphatidylglycerol. Phosphatidylglycerophosphate + H2O <=> Phosphatidylglycerol + Orthophosphate (R02029, EC 3.1.3.27). Catalysed by phosphatidylglycerophosphatase: FGL90_00215.
  Cardiolipin <=> Phosphatidylglycerol. 2 Phosphatidylglycerol <=> Cardiolipin + Glycerol (R07390, EC 2.7.8.-). Catalysed by cardiolipin synthase A/B: cls (FGL90_04825).
  D-Glucose 6-phosphate <=> D-Glucose. ATP + D-Glucose <=> ADP + D-Glucose 6-phosphate (R00299, EC 2.7.1.2). Catalysed by glucokinase: FGL90_00035.
  D-Glucose 6-phosphate <=> D-Fructose 6-phosphate (R00771, EC 5.3.1.9). Catalysed by glucose-6-phosphate isomerase: FGL90_08030.
  Glutathione <=> Cys-Gly. Glutathione + H2O <=> Cys-Gly + L-Glutamate (R00494, EC 3.4.19.13). Catalysed by gamma-glutamyltranspeptidase / glutathione hydrolase: FGL90_03385.
  Cys-Gly <=> Glycine + L-Cysteine. Cys-Gly + H2O <=> L-Cysteine + Glycine (R00899, EC 3.4.11.2). Catalysed by aminopeptidase N: FGL90_02265.
  Glutathione <=> (5-L-Glutamyl)-L-amino acid. Glutathione + L-Amino acid <=> Cys-Gly + (5-L-Glutamyl)-L-amino acid (R01262, EC 2.3.2.2). Catalysed by gamma-glutamyltranspeptidase / glutathione hydrolase: FGL90_03385.
  R-S-Glutathione <=> R-S-Cysteinylglycine. R-S-Glutathione + H2O <=> R-S-Cysteinylglycine + L-Glutamate (R03916, EC 2.3.2.2). Catalysed by gamma-glutamyltranspeptidase / glutathione hydrolase: FGL90_03385.
  R-S-Cysteinylglycine <=> S-Substituted L-cysteine. R-S-Cysteinylglycine + H2O <=> S-Substituted L-cysteine + Glycine (R04951, EC 3.4.11.2). Catalysed by aminopeptidase N: FGL90_02265.
  Glutathione disulfide <=> Glutathione. 2 Glutathione + NADP+ <=> Glutathione disulfide + NADPH + H+ (R00115, EC 1.8.1.7). Catalysed by glutathione reductase (NADPH): gorA (FGL90_01865), FGL90_05630, FGL90_06730.
  Glutathione disulfide <=> Glutathione. Hydrogen peroxide + 2 Glutathione <=> Glutathione disulfide + 2 H2O (R00274, EC 1.11.1.9). Catalysed by glutathione peroxidase: FGL90_09645.
  Peptide <=> L-Proline. Peptide + H2O <=> L-Proline + Peptide (R00135, EC 3.4.11.5). Catalysed by proline iminopeptidase: FGL90_02490, FGL90_04500.
  L-Asparagine <=> L-Aspartate. L-Asparagine + H2O <=> L-Aspartate + Ammonia (R00485, EC 3.5.1.1). Catalysed by L-asparaginase: FGL90_02715.
  L-Asparagine <=> L-Aspartate. ATP + L-Aspartate + L-Glutamine + H2O <=> AMP + Diphosphate + L-Asparagine + L-Glutamate (R00578, EC 6.3.5.4). Catalysed by asparagine synthase (glutamine-hydrolysing): asnB (FGL90_00400).
  ITP <=> IMP. ITP + H2O <=> IMP + Diphosphate (R00720, EC 3.6.1.66). Catalysed by XTP/dITP diphosphohydrolase: FGL90_08515.
  Ethanol <=> Acetaldehyde. Ethanol + NAD+ <=> Acetaldehyde + NADH + H+ (R00754, EC 1.1.1.1). Catalysed by acetaldehyde dehydrogenase / alcohol dehydrogenase: adhE; alcohol dehydrogenase, propanol-preferring: adhP, FGL90_02230.
  D-Ribose <=> D-Ribose 5-phosphate. ATP + D-Ribose <=> ADP + D-Ribose 5-phosphate (R01051, EC 2.7.1.15). Catalysed by ribokinase: rbsK (FGL90_03395), rbsK (FGL90_06180).
  ADP-ribose <=> D-Ribose 5-phosphate. ADP-ribose + H2O <=> AMP + D-Ribose 5-phosphate (R01054, EC 3.6.1.13, 3.6.1.-). Catalysed by ADP-ribose diphosphatase: FGL90_00990.
  Butanal <=> Butanoyl-CoA. Butanal + CoA + NAD+ <=> Butanoyl-CoA + NADH + H+ (R01172, EC 1.2.1.10). Catalysed by acetaldehyde dehydrogenase / alcohol dehydrogenase: adhE.
  5-Methylcytosine <=> Thymine. 5-Methylcytosine + H2O <=> Thymine + Ammonia (R01411, EC 3.5.4.1). Catalysed by cytosine/creatinine deaminase: codA.
  (S)-Lactaldehyde <=> (S)-Lactate. (S)-Lactaldehyde + NAD+ + H2O <=> (S)-Lactate + NADH + H+ (R01446, EC 1.2.1.22). Catalysed by lactaldehyde dehydrogenase / glycolaldehyde dehydrogenase: aldA.
  (S)-Lactaldehyde <=> Methylglyoxal. (S)-Lactaldehyde + NADP+ <=> Methylglyoxal + NADPH + H+ (R02260, EC 1.1.1.283). Catalysed by methylglyoxal/glyoxal reductase: FGL90_05620.
  (S)-Lactaldehyde <=> Methylglyoxal. (S)-Lactaldehyde + NAD+ <=> Methylglyoxal + NADH + H+ (R10715, EC 1.1.1.6). Catalysed by glycerol dehydrogenase: FGL90_03640.
  Nicotinamide-beta-riboside <=> Nicotinamide. Nicotinamide-beta-riboside + Orthophosphate <=> Nicotinamide + alpha-D-Ribose 1-phosphate (R02294, EC 2.4.2.1). Catalysed by purine-nucleoside phosphorylase: deoD.
  Nicotinamide D-ribonucleotide <=> NAD+. NAD+ + H2O <=> AMP + Nicotinamide D-ribonucleotide (R00103, EC 3.6.1.22). Catalysed by NAD+ diphosphatase: nudC.
  Nicotinamide D-ribonucleotide <=> NAD+. ATP + Nicotinamide D-ribonucleotide <=> Diphosphate + NAD+ (R00137, EC 2.7.7.18). Catalysed by nicotinate-nucleotide adenylyltransferase: FGL90_00200.
  Propane-1-ol <=> Propanal. Propane-1-ol + NAD+ <=> Propanal + NADH + H+ (R02377, EC 1.1.1.202). Catalysed by 1,3-propanediol dehydrogenase: FGL90_03510.
  Deoxyuridine <=> dUMP. ATP + Deoxyuridine <=> ADP + dUMP (R02099, EC 2.7.1.21). Catalysed by thymidine kinase: FGL90_08090.
  Deoxyuridine <=> Uracil. Deoxyuridine + Orthophosphate <=> Uracil + 2-Deoxy-D-ribose 1-phosphate (R02484, EC 2.4.2.2, 2.4.2.1). Catalysed by pyrimidine-nucleoside phosphorylase: FGL90_01510; purine-nucleoside phosphorylase: deoD.
  beta-D-Fructose 6-phosphate <=> alpha-D-Glucose 6-phosphate. alpha-D-Glucose 6-phosphate <=> beta-D-Fructose 6-phosphate (R02740, EC 5.3.1.9). Catalysed by glucose-6-phosphate isomerase: FGL90_08030.
  2-Deoxy-D-ribose 1-phosphate <=> 2-Deoxy-D-ribose 5-phosphate (R02749, EC 5.4.2.7). Catalysed by phosphopentomutase: FGL90_01525, FGL90_06210.
  2-Deoxy-D-ribose 5-phosphate <=> D-Glyceraldehyde 3-phosphate. 2-Deoxy-D-ribose 5-phosphate <=> D-Glyceraldehyde 3-phosphate + Acetaldehyde (R01066, EC 4.1.2.4). Catalysed by deoxyribose-phosphate aldolase: deoC (FGL90_01530).
  2-Deoxy-D-ribose 5-phosphate <=> Deoxyribose. 2-Deoxy-D-ribose 5-phosphate + ADP <=> Deoxyribose + ATP (R02750, EC 2.7.1.15, 2.7.1.229). Catalysed by ribokinase: rbsK.
  3-Oxoacyl-[acyl-carrier protein] <=> (3R)-3-Hydroxyacyl-[acyl-carrier protein]. (3R)-3-Hydroxyacyl-[acyl-carrier protein] + NADP+ <=> 3-Oxoacyl-[acyl-carrier protein] + NADPH + H+ (R02767, EC 1.1.1.100). Catalysed by 3-oxoacyl-[acyl-carrier protein] reductase: FGL90_10065.
  UDP-N-acetylmuramoyl-L-alanine <=> UDP-N-acetylmuramoyl-L-alanyl-D-glutamate. ATP + UDP-N-acetylmuramoyl-L-alanine + D-Glutamate <=> ADP + Orthophosphate + UDP-N-acetylmuramoyl-L-alanyl-D-glutamate (R02783, EC 6.3.2.9). Catalysed by UDP-N-acetylmuramoylalanine--D-glutamate ligase: FGL90_01045.
  UDP-N-acetylmuramoyl-L-alanyl-gamma-D-glutamyl-L-lysine <=> UDPMurNAc(oyl-L-Ala-D-gamma-Glu-L-Lys-D-Ala-D-Ala). ATP + UDP-N-acetylmuramoyl-L-alanyl-gamma-D-glutamyl-L-lysine + D-Alanyl-D-alanine <=> ADP + Orthophosphate + UDPMurNAc(oyl-L-Ala-D-gamma-Glu-L-Lys-D-Ala-D-Ala) (R04573, EC 6.3.2.10). Catalysed by UDP-N-acetylmuramoyl-tripeptide--D-alanyl-D-alanine ligase: FGL90_06955.
  UDPMurNAc(oyl-L-Ala-D-gamma-Glu-L-Lys-D-Ala-D-Ala) <=> MurAc(oyl-L-Ala-D-gamma-Glu-L-Lys-D-Ala-D-Ala)-diphospho-undecaprenol. UDPMurNAc(oyl-L-Ala-D-gamma-Glu-L-Lys-D-Ala-D-Ala) + di-trans,poly-cis-Undecaprenyl phosphate <=> UMP + MurAc(oyl-L-Ala-D-gamma-Glu-L-Lys-D-Ala-D-Ala)-diphospho-undecaprenol (R05629, EC 2.7.8.13). Catalysed by phospho-N-acetylmuramoyl-pentapeptide-transferase: FGL90_01050.
  MurAc(oyl-L-Ala-D-gamma-Glu-L-Lys-D-Ala-D-Ala)-diphospho-undecaprenol <=> Undecaprenyl-diphospho-N-acetylmuramoyl-(N-acetylglucosamine)-L-alanyl-gamma-D-glutamyl-L-lysyl-D-alanyl-D-alanine. MurAc(oyl-L-Ala-D-gamma-Glu-L-Lys-D-Ala-D-Ala)-diphospho-undecaprenol + UDP-N-acetyl-alpha-D-glucosamine <=> Undecaprenyl-diphospho-N-acetylmuramoyl-(N-acetylglucosamine)-L-alanyl-gamma-D-glutamyl-L-lysyl-D-alanyl-D-alanine + UDP (R05662, EC 2.4.1.227). Catalysed by UDP-N-acetylglucosamine--N-acetylmuramyl-(pentapeptide) pyrophosphoryl-undecaprenol N-acetylglucosamine transferase: murG.
  Undecaprenyl-diphospho-N-acetylmuramoyl-(N-acetylglucosamine)-L-alanyl-gamma-D-glutamyl-L-lysyl-D-alanyl-D-alanine <=> Undecaprenyl-diphospho-N-acetylmuramoyl-(N-acetylglucosamine)-L-alanyl-D-isoglutaminyl-L-lysyl-D-alanyl-D-alanine. ATP + Undecaprenyl-diphospho-N-acetylmuramoyl-(N-acetylglucosamine)-L-alanyl-gamma-D-glutamyl-L-lysyl-D-alanyl-D-alanine + Ammonia <=> ADP + Orthophosphate + Undecaprenyl-diphospho-N-acetylmuramoyl-(N-acetylglucosamine)-L-alanyl-D-isoglutaminyl-L-lysyl-D-alanyl-D-alanine (R05030, EC 6.3.5.13). Catalysed by lipid II isoglutaminyl synthase (glutamine-hydrolysing): FGL90_08080; lipid II isoglutaminyl synthase (glutamine-hydrolysing): FGL90_08085.
  XTP <=> Xanthosine 5'-phosphate. XTP + H2O <=> Xanthosine 5'-phosphate + Diphosphate (R02720, EC 3.6.1.66). Catalysed by XTP/dITP diphosphohydrolase: FGL90_08515.
  Pantetheine <=> Pantetheine 4'-phosphate. ATP + Pantetheine <=> ADP + Pantetheine 4'-phosphate (R02971, EC 2.7.1.33). Catalysed by type I pantothenate kinase: FGL90_02385.
  3-Mercaptolactate <=> Mercaptopyruvate. 3-Mercaptolactate + NAD+ <=> Mercaptopyruvate + NADH + H+ (R03104, EC 1.1.1.27). Catalysed by L-lactate dehydrogenase: FGL90_03710, FGL90_05815, FGL90_05820, FGL90_07000.
  UDP-N-acetylmuramoyl-L-alanine <=> UDP-N-acetylmuramate. ATP + UDP-N-acetylmuramate + L-Alanine <=> ADP + Orthophosphate + UDP-N-acetylmuramoyl-L-alanine (R03193, EC 6.3.2.8). Catalysed by UDP-N-acetylmuramate--alanine ligase: FGL90_00275.
  2-Carboxy-2,5-dihydro-5-oxofuran-2-acetate <=> 2-Oxo-2,3-dihydrofuran-5-acetate. 2-Carboxy-2,5-dihydro-5-oxofuran-2-acetate <=> 2-Oxo-2,3-dihydrofuran-5-acetate + CO2 (R03470, EC 4.1.1.44). Catalysed by 4-carboxymuconolactone decarboxylase: FGL90_09670.
  2',3'-Cyclic AMP <=> 3'-AMP. 2',3'-Cyclic AMP + H2O <=> 3'-AMP (R03537, EC 3.1.4.16). Catalysed by 2',3'-cyclic-nucleotide 2'-phosphodiesterase / 3'-nucleotidase: FGL90_02500, FGL90_05285; 2',3'-cyclic-nucleotide 2'-phosphodiesterase: FGL90_08405.
  3'-AMP <=> Adenosine. 3'-AMP + H2O <=> Adenosine + Orthophosphate (R01562, EC 3.1.3.6). Catalysed by 2',3'-cyclic-nucleotide 2'-phosphodiesterase / 3'-nucleotidase: FGL90_02500, FGL90_05285.
  2',3'-Cyclic UMP <=> 3'-UMP. 2',3'-Cyclic UMP + H2O <=> 3'-UMP (R03538, EC 3.1.4.16). Catalysed by 2',3'-cyclic-nucleotide 2'-phosphodiesterase / 3'-nucleotidase: FGL90_02500, FGL90_05285; 2',3'-cyclic-nucleotide 2'-phosphodiesterase: FGL90_08405.
  3'-UMP <=> Uridine. 3'-UMP + H2O <=> Uridine + Orthophosphate (R01877, EC 3.1.3.6). Catalysed by 2',3'-cyclic-nucleotide 2'-phosphodiesterase / 3'-nucleotidase: FGL90_02500, FGL90_05285.
  Carbamate <=> Carbamoyl phosphate. ATP + Carbamate <=> ADP + Carbamoyl phosphate (R01395, EC 2.7.2.2, 6.3.5.5). Catalysed by carbamate kinase: arcC; carbamoyl-phosphate synthase large subunit: FGL90_09435; carbamoyl-phosphate synthase small subunit: FGL90_08250, FGL90_09440.
  Glutaminyl-tRNA <=> L-Glutamyl-tRNA(Gln). Glutaminyl-tRNA + L-Glutamate + Orthophosphate + ADP <=> L-Glutamyl-tRNA(Gln) + L-Glutamine + ATP + H2O (R03905, EC 6.3.5.7). Catalysed by aspartyl-tRNA(Asn)/glutamyl-tRNA(Gln) amidotransferase subunit A: gatA (FGL90_01575); aspartyl-tRNA(Asn)/glutamyl-tRNA(Gln) amidotransferase subunit B: gatB (FGL90_01570); aspartyl-tRNA(Asn)/glutamyl-tRNA(Gln) amidotransferase subunit C: gatC (FGL90_01580).
  L-Glutamyl-tRNA(Gln) <=> L-Glutamate. ATP + L-Glutamate + tRNA(Gln) <=> AMP + Diphosphate + L-Glutamyl-tRNA(Gln) (R03651, EC 6.1.1.24). Catalysed by nondiscriminating glutamyl-tRNA synthetase: FGL90_07280.
  2',3'-Cyclic CMP <=> 3'-CMP. 2',3'-Cyclic CMP + H2O <=> 3'-CMP (R03929, EC 3.1.4.16). Catalysed by 2',3'-cyclic-nucleotide 2'-phosphodiesterase / 3'-nucleotidase: FGL90_02500, FGL90_05285; 2',3'-cyclic-nucleotide 2'-phosphodiesterase: FGL90_08405.
  3'-CMP <=> Cytidine. 3'-CMP + H2O <=> Cytidine + Orthophosphate (R02370, EC 3.1.3.6). Catalysed by 2',3'-cyclic-nucleotide 2'-phosphodiesterase / 3'-nucleotidase: FGL90_02500, FGL90_05285.
  2-Methylbut-2-enoyl-CoA <=> (S)-2-Methylbutanoyl-CoA. (S)-2-Methylbutanoyl-CoA + Acceptor <=> 2-Methylbut-2-enoyl-CoA + Reduced acceptor (R03172, EC 1.3.8.1). Catalysed by butyryl-CoA dehydrogenase: FGL90_03415.
  4-Hydroxyphenylethanol <=> 4-Hydroxyphenylacetaldehyde. 4-Hydroxyphenylethanol + NAD+ <=> 4-Hydroxyphenylacetaldehyde + NADH + H+ (R04304, EC 1.1.1.90). Catalysed by aryl-alcohol dehydrogenase: FGL90_03465, FGL90_03935, FGL90_04010.
  Cortolone <=> Tetrahydrocortisone. Cortolone + NAD+ <=> Tetrahydrocortisone + NADH + H+ (R04831, EC 1.1.1.53). Catalysed by 3alpha(or 20beta)-hydroxysteroid dehydrogenase: FGL90_03765, FGL90_03980.
  Cortol <=> Urocortisol. Cortol + NAD+ <=> Urocortisol + NADH + H+ (R04834, EC 1.1.1.53). Catalysed by 3alpha(or 20beta)-hydroxysteroid dehydrogenase: FGL90_03765, FGL90_03980.
  Pregnanediol <=> Pregnanolone. Pregnanediol + NAD+ <=> Pregnanolone + NADH + H+ (R04847, EC 1.1.1.53). Catalysed by 3alpha(or 20beta)-hydroxysteroid dehydrogenase: FGL90_03765, FGL90_03980.
  Phenylpropanoate <=> cis-3-(Carboxy-ethyl)-3,5-cyclo-hexadiene-1,2-diol. Phenylpropanoate + Oxygen + NADH + H+ <=> cis-3-(Carboxy-ethyl)-3,5-cyclo-hexadiene-1,2-diol + NAD+ (R06782, EC 1.14.12.19). Catalysed by 3-phenylpropionate/trans-cinnamate dioxygenase ferredoxin reductase component: FGL90_10045.
  L-Selenocystathionine <=> Selenohomocysteine. L-Selenocystathionine + H2O <=> Selenohomocysteine + Ammonia + Pyruvate (R04941, EC 4.4.1.13). Catalysed by cysteine-S-conjugate beta-lyase: FGL90_04255; cysteine-S-conjugate beta-lyase: FGL90_04165.
  Selenohomocysteine <=> L-Selenomethionine. Selenohomocysteine + 5-Methyltetrahydropteroyltri-L-glutamate <=> L-Selenomethionine + Tetrahydropteroyltri-L-glutamate (R09365, EC 2.1.1.14). Catalysed by 5-methyltetrahydropteroyltriglutamate--homocysteine methyltransferase: metE.
  L-Selenomethionine <=> Selenomethionyl-tRNA(Met). ATP + L-Selenomethionine + tRNA(Met) <=> AMP + Diphosphate + Selenomethionyl-tRNA(Met) (R04773, EC 6.1.1.10). Catalysed by methionyl-tRNA synthetase: metG (FGL90_06795).
  2',3'-Cyclic GMP <=> Guanosine 3'-phosphate. 2',3'-Cyclic GMP + H2O <=> Guanosine 3'-phosphate (R05135, EC 3.1.4.16). Catalysed by 2',3'-cyclic-nucleotide 2'-phosphodiesterase / 3'-nucleotidase: FGL90_02500, FGL90_05285; 2',3'-cyclic-nucleotide 2'-phosphodiesterase: FGL90_08405.
  Guanosine 3'-phosphate <=> Guanosine. Guanosine 3'-phosphate + H2O <=> Guanosine + Orthophosphate (R02148, EC 3.1.3.6). Catalysed by 2',3'-cyclic-nucleotide 2'-phosphodiesterase / 3'-nucleotidase: FGL90_02500, FGL90_05285.
  trans-3-Chloroallyl aldehyde <=> trans-3-Chloro-2-propene-1-ol. trans-3-Chloro-2-propene-1-ol + NAD+ <=> trans-3-Chloroallyl aldehyde + NADH + H+ (R05233, EC 1.1.1.1). Catalysed by acetaldehyde dehydrogenase / alcohol dehydrogenase: adhE; alcohol dehydrogenase, propanol-preferring: adhP, FGL90_02230.
  cis-3-Chloroallyl aldehyde <=> cis-3-Chloro-2-propene-1-ol. cis-3-Chloro-2-propene-1-ol + NAD+ <=> cis-3-Chloroallyl aldehyde + NADH + H+ (R05234, EC 1.1.1.1). Catalysed by acetaldehyde dehydrogenase / alcohol dehydrogenase: adhE; alcohol dehydrogenase, propanol-preferring: adhP, FGL90_02230.
  (R)-Lipoate <=> Lipoyl-AMP. ATP + (R)-Lipoate <=> Diphosphate + Lipoyl-AMP (R07770, EC 6.3.1.20). Catalysed by lipoate---protein ligase: FGL90_03075, FGL90_05225, FGL90_05230.
  Propane-1,2-diol <=> Hydroxyacetone. Propane-1,2-diol + NAD+ <=> Hydroxyacetone + NADH + H+ (R10717, EC 1.1.1.6). Catalysed by glycerol dehydrogenase: FGL90_03640.
  (S)-2-Aminobutanoate <=> 2-Oxobutanoate. (S)-2-Aminobutanoate + 2-Oxoglutarate <=> 2-Oxobutanoate + L-Glutamate (R10991, EC 2.6.1.42). Catalysed by branched-chain amino acid aminotransferase: FGL90_08040.
  (S)-2-Aminobutanoate <=> gamma-L-Glutamyl-L-2-aminobutyrate. ATP + L-Glutamate + (S)-2-Aminobutanoate <=> ADP + Orthophosphate + gamma-L-Glutamyl-L-2-aminobutyrate (R10993, EC 6.3.2.2). Catalysed by glutamate---cysteine ligase: FGL90_01505.
  (R)-Lipoate <=> Enzyme N6-(lipoyl)lysine. ATP + (R)-Lipoate + [Lipoyl-carrier protein]-L-lysine <=> Protein N6-(lipoyl)lysine + AMP + Diphosphate (R11143, EC 6.3.1.20). Catalysed by lipoate---protein ligase: FGL90_03075, FGL90_05225, FGL90_05230.
  Isomaltose <=> D-Glucose. Isomaltose + H2O <=> alpha-D-Glucose + D-Glucose (R01718, EC 3.2.1.10). Catalysed by oligo-1,6-glucosidase: FGL90_03550.
  Acyl-[acyl-carrier protein] <=> Acyl phosphate. Acyl-[acyl-carrier protein] + Orthophosphate <=> Acyl phosphate + Acyl-carrier protein (R12240, EC 2.3.1.274). Catalysed by phosphate acyltransferase: plsX (FGL90_09745).
  (R)-Lipoate <=> Lipoylprotein. ATP + (R)-Lipoate + Glycine cleavage system H <=> Lipoylprotein + AMP + Diphosphate (R12433, EC 6.3.1.20). Catalysed by lipoate---protein ligase: FGL90_03075, FGL90_05225, FGL90_05230.
  Dihydrolipoate <=> Dihydrolipoyl-AMP. ATP + Dihydrolipoate <=> Dihydrolipoyl-AMP + Diphosphate (R12434). Catalysed by lipoate---protein ligase: FGL90_03075, FGL90_05225, FGL90_05230.

Other genes on the map
  atpB (FGL90_08125): F-type H+-transporting ATPase subunit a [K02108]
  atpF (FGL90_08135): F-type H+-transporting ATPase subunit b [K02109]
  atpE (FGL90_08130): F-type H+-transporting ATPase subunit c [K02110]
  FGL90_08145: F0F1 ATP synthase subunit alpha [K02111; EC 7.1.2.2, 7.2.2.1]
  atpD (FGL90_08155): F0F1 ATP synthase subunit beta [K02112; EC 7.1.2.2, 7.2.2.1]
  FGL90_08160: F0F1 ATP synthase subunit epsilon [K02114]
  FGL90_07800: glucosamine-6-phosphate deaminase [K02564; EC 3.5.99.6]
  FGL90_09515: penicillin-binding protein [K05366; EC 2.4.99.28, 3.4.16.4]
  FGL90_02665: D-alanyl-D-alanine carboxypeptidase [K07258; EC 3.4.16.4]
  FGL90_03355: D-alanyl-D-alanine carboxypeptidase [K07258; EC 3.4.16.4]
  FGL90_06270: D-alanyl-D-alanine carboxypeptidase [K07258; EC 3.4.16.4]
  FGL90_00350: PBP1A family penicillin-binding protein [K12555; EC 2.4.99.28, 3.4.16.4]

Modules complete in this genome
  Tryptophan biosynthesis, chorismate => tryptophan (M00023)
  C10-C20 isoprenoid biosynthesis, bacteria (M00364)
  C1-unit interconversion, prokaryotes (M00140)
  Glycolysis, core module involving three-carbon compounds (M00002)
  PRPP biosynthesis, ribose-5P => PRPP (M00005)
  Pentose phosphate pathway, oxidative phase, glucose-6P => ribulose-5P (M00006)
  Proline biosynthesis, glutamate => proline (M00015)
  Coenzyme A biosynthesis, pantothenate => CoA (M00120)
  UDP-Glc biosynthesis, Glc => UDP-Glc (M00549)
  F-type ATPase, prokaryotes and chloroplasts (M00157)
  Phosphate acetyltransferase-acetate kinase pathway, acetyl-CoA => acetate (M00579)
  Pyruvate oxidation, pyruvate => acetyl-CoA (M00307)
  Arginine biosynthesis, ornithine => arginine (M00844)
  UDP-GlcNAc biosynthesis, prokaryotes, Fru-6P => UDP-GlcNAc (M00909)
  Thiamine salvage pathway, HMP/HET => TMP (M00899)
  UDP-MurNAc biosynthesis, Fru-6P => UDP-MurNAc (M00995)

Related pathways
  Glycolysis / Gluconeogenesis; Citrate cycle (TCA cycle); Pentose phosphate pathway; Pentose and glucuronate interconversions; Fructose and mannose metabolism; Galactose metabolism; Fatty acid biosynthesis; Fatty acid degradation; Oxidative phosphorylation; Arginine biosynthesis; Purine metabolism; Pyrimidine metabolism; Alanine, aspartate and glutamate metabolism; Glycine, serine and threonine metabolism; Monobactam biosynthesis; Cysteine and methionine metabolism; Valine, leucine and isoleucine degradation; Valine, leucine and isoleucine biosynthesis; Lysine biosynthesis; Lysine degradation; Penicillin and cephalosporin biosynthesis; Arginine and proline metabolism; Carbapenem biosynthesis; Tyrosine metabolism; Phenylalanine metabolism; Benzoate degradation; Tryptophan metabolism; Phenylalanine, tyrosine and tryptophan biosynthesis; Taurine and hypotaurine metabolism; Selenocompound metabolism; Cyanoamino acid metabolism; D-Amino acid metabolism; Glutathione metabolism; Starch and sucrose metabolism; Amino sugar and nucleotide sugar metabolism; Streptomycin biosynthesis; O-Antigen nucleotide sugar biosynthesis; O-Antigen repeat unit biosynthesis; Exopolysaccharide biosynthesis; Peptidoglycan biosynthesis; Teichoic acid biosynthesis; Glycerolipid metabolism; Inositol phosphate metabolism; Glycerophospholipid metabolism; Pyruvate metabolism; Xylene degradation; Chloroalkane and chloroalkene degradation; Naphthalene degradation; Aminobenzoate degradation; Glyoxylate and dicarboxylate metabolism; Propanoate metabolism; Styrene degradation; Butanoate metabolism; One carbon pool by folate; Methane metabolism; Carbon fixation by Calvin cycle; Other carbon fixation pathways; Thiamine metabolism; Riboflavin metabolism; Vitamin B6 metabolism; Nicotinate and nicotinamide metabolism; Pantothenate and CoA biosynthesis; Biotin metabolism; Lipoic acid metabolism; Folate biosynthesis; Terpenoid backbone biosynthesis; Limonene degradation; Nitrogen metabolism; Sulfur metabolism
